iCN718 strain model 470.1294: Peptidoglycan biosynthesis
Organism: Acinetobacter baumannii strain 470.1294
11 reactions and 9 genes.

1. UDP-N-acetylmuramoyl-L-alanine synthetase (UAMAS), EC 6.3.2.8
   L-Alanine + ATP C10H12N5O13P3 + UDP-N-acetylmuramate => ADP C10H12N5O10P2 + H+ + Phosphate + UDP-N-acetylmuramoyl-L-alanine  (cytosol)
   Genes: ABAYE0149

2. UDP-N-acetylmuramoyl-L-alanyl-D-glutamate synthetase (UAMAGS), EC 6.3.2.9
   ATP C10H12N5O13P3 + D-Glutamate + UDP-N-acetylmuramoyl-L-alanine => ADP C10H12N5O10P2 + H+ + Phosphate + UDP-N-acetylmuramoyl-L-alanyl-D-glutamate  (cytosol)
   Genes: ABAYE3524

3. UDP-N-acetylmuramoyl-L-alanyl-D-glutamyl-meso-2,6-diaminopimelate synthetase (UAAGDS), EC 6.3.2.13
   Meso-2,6-Diaminoheptanedioate + ATP C10H12N5O13P3 + UDP-N-acetylmuramoyl-L-alanyl-D-glutamate => ADP C10H12N5O10P2 + H+ + Phosphate + UDP-N-acetylmuramoyl-L-alanyl-D-gamma-glutamyl-meso-2,6-diaminopimelate  (cytosol)
   Genes: ABAYE0283

4. UDP-N-acetylmuramoyl-L-alanyl-D-glutamyl-meso-2,6-diaminopimeloyl-D-alanyl-D-alanine synthetase (UGMDDS), EC 6.3.2.10
   D-Alanyl-D-alanine + ATP C10H12N5O13P3 + UDP-N-acetylmuramoyl-L-alanyl-D-gamma-glutamyl-meso-2,6-diaminopimelate => ADP C10H12N5O10P2 + H+ + Phosphate + UDP-N-acetylmuramoyl-L-alanyl-D-glutamyl-meso-2,6-diaminopimeloyl-D-alanyl-D-alanine  (cytosol)
   Genes: ABAYE0284

5. Phospho-N-acetylmuramoyl-pentapeptide-transferase (meso-2,6-diaminopimelate) (PAPPT3), EC 2.7.8.13
   Undecaprenyl phosphate + UDP-N-acetylmuramoyl-L-alanyl-D-glutamyl-meso-2,6-diaminopimeloyl-D-alanyl-D-alanine => Undecaprenyl-diphospho-N-acetylmuramoyl-L-alanyl-D-glutamyl-meso-2,6-diaminopimeloyl-D-alanyl-D-alanine + UMP C9H11N2O9P  (cytosol)
   Genes: ABAYE0285

6. UDP-N-acetylglucosamine-N-acetylmuramyl-(pentapeptide)pyrophosphoryl-undecaprenol N-acetylglucosamine transferase (UAGPT3), EC 2.4.1.227
   UDP-N-acetyl-D-glucosamine + Undecaprenyl-diphospho-N-acetylmuramoyl-L-alanyl-D-glutamyl-meso-2,6-diaminopimeloyl-D-alanyl-D-alanine => H+ + Undecaprenyl-diphospho-N-acetylmuramoyl-(N-acetylglucosamine)-L-ala-D-glu-meso-2,6-diaminopimeloyl-D-ala-D-ala + UDP C9H11N2O12P2  (cytosol)
   Genes: ABAYE0148

7. GLNSP3, EC 6.3.1.2
   ATP C10H12N5O13P3 + Ammonium + Undecaprenyl-diphospho-N-acetylmuramoyl-(N-acetylglucosamine)-L-ala-D-glu-meso-2,6-diaminopimeloyl-D-ala-D-ala => ADP C10H12N5O10P2 + H+ + Phosphate + Undecaprenyl-diphospho-N-acetylmuramoyl-(N-acetylglucosamine)-L-alanyl-D-glutaminyl-meso-2,6-diaminopimeloyl-D-alanyl-D-alanine  (cytosol)
   Genes: ABAYE1126 or ABAYE1425

8. PPEPTIDO
   Undecaprenyl-diphospho-N-acetylmuramoyl-(N-acetylglucosamine)-L-alanyl-D-glutaminyl-meso-2,6-diaminopimeloyl-D-alanyl-D-alanine => Ppeptido + Undecaprenyl diphosphate  (cytosol)

9. PEPTIDO
   D-Alanine [cytosol] + Ppeptido [cytosol] => 0.8 D-Alanine [extracellular space] + 0.9208 Peptido [cytosol]

10. Undecaprenyl-diphosphatase (UDCPDP)
   H2O + Undecaprenyl diphosphate => H+ + Phosphate + Undecaprenyl phosphate  (cytosol)
   Genes: ABAYE0716

11. LADMA6
   5 Glycine + Undecaprenyl-diphospho-N-acetylmuramoyl-L-alanyl-D-glutamyl-meso-2,6-diaminopimeloyl-D-alanyl-D-alanine => Undecaprenyl-diphospho-N-acetylmuramoyl-(N-acetylglucosamine)-L-alanyl-D-glutaminyl-meso-2,6-diaminopimeloyl-D-alanyl-D-alanine  (cytosol)